Cofactor and Prosthetic Group Biosynthesis in an organism or community that the file does not name
Subsystem of lane122s000516_shovill (franciscozorrilla/soil_auxo), a genome-scale metabolic model of an organism or community that the file does not name. It holds 80 reactions and 74 genes.
The model file names no subsystems; reactions are grouped by the subsystem or pathway that their identifiers have in BiGG, VMH, KEGG or MetaCyc, so a group may be only a fragment of its pathway.

1. 4-amino-4-deoxychorismate synthase, EC 2.6.1.85
   Chorismate + L-Glutamine => 4-amino-4-deoxychorismate + L-Glutamate  (cytosol)
   Genes: contig00013_32 or contig00015_46 or (contig00015_45 and contig00015_46)
   Rhea 11672, 11673; KEGG R01716; MetaNetX MNXR95440

2. 4-aminobenzoate synthase, EC 4.1.3.38
   4-amino-4-deoxychorismate => 4-Aminobenzoate + H+ + Pyruvate  (cytosol)
   Genes: contig00002_287 or contig00015_47
   Rhea 16201, 16202; KEGG R05553; MetaNetX MNXR95436

3. Dihydropteroate synthase, EC 2.5.1.15
   4-Aminobenzoate + 6-hydroxymethyl-dihydropterin pyrophosphate => Dihydropteroate + Diphosphate  (cytosol)
   Genes: contig00015_48
   Rhea 19949, 19950; KEGG R03067; MetaNetX MNXR140085

4. Dihydrofolate synthase, EC 6.3.2.12, 6.3.2.17
   ATP + Dihydropteroate + L-Glutamate => ADP + 7,8-Dihydrofolate + H+ + Phosphate  (cytosol)
   Genes: contig00002_361 or contig00002_362
   Rhea 23584, 23585; KEGG R02237; MetaNetX MNXR140043

5. Dihydrofolate reductase, EC 1.5.1.3
   7,8-Dihydrofolate + H+ + NADPH <=> NADP+ + 5,6,7,8-Tetrahydrofolate  (cytosol)
   Genes: contig00001_32 or contig00004_193
   Rhea 15009, 15010; KEGG R00939; MetaNetX MNXR97401

6. 1-deoxy-D-xylulose 5-phosphate synthase, EC 2.2.1.7
   Glyceraldehyde 3-phosphate + H+ + Pyruvate => CO2 + 1-deoxy-D-xylulose 5-phosphate  (cytosol)
   Genes: contig00002_144
   Rhea 12605, 12606; KEGG R05636; MetaNetX MNXR97831

7. 1-deoxy-D-xylulose reductoisomerase, EC 1.1.1.267
   1-deoxy-D-xylulose 5-phosphate + H+ + NADPH => 2-C-methyl-D-erythritol 4-phosphate + NADP+  (cytosol)
   Genes: contig00001_312
   Rhea 13717, 13718; KEGG R05688; MetaNetX MNXR97830

8. 2-C-methyl-D-erythritol 4-phosphate cytidylyltransferase, EC 2.7.7.60
   2-C-methyl-D-erythritol 4-phosphate + CTP + H+ => 4-(cytidine 5'-diphospho)-2-C-methyl-D-erythritol + Diphosphate  (cytosol)
   Genes: contig00011_69
   Rhea 13429, 13430; KEGG R05633; MetaNetX MNXR96807

9. 4-(cytidine 5'-diphospho)-2-C-methyl-D-erythritol kinase, EC 2.7.1.148
   4-(cytidine 5'-diphospho)-2-C-methyl-D-erythritol + ATP => 2-phospho-4-(cytidine 5'-diphospho)-2-C-methyl-D-erythritol + ADP + H+  (cytosol)
   Genes: contig00015_18
   Rhea 18437, 18438; KEGG R05634; MetaNetX MNXR96558

10. 2-C-methyl-D-erythritol 2,4-cyclodiphosphate synthase, EC 4.6.1.12
   2-phospho-4-(cytidine 5'-diphospho)-2-C-methyl-D-erythritol => 2-C-methyl-D-erythritol 2,4-cyclodiphosphate + CMP  (cytosol)
   Genes: contig00011_68
   Rhea 23864, 23865; KEGG R05637; MetaNetX MNXR101424

11. 2C-methyl-D-erythritol 2,4 cyclodiphosphate dehydratase
   2-C-methyl-D-erythritol 2,4-cyclodiphosphate + NADH => 1-hydroxy-2-methyl-2-(E)-butenyl 4-diphosphate + H2O + NAD+  (cytosol)
   Genes: contig00002_214
   MetaNetX MNXR101448

12. 1-hydroxy-2-methyl-2-(E)-butenyl 4-diphosphate reductase (dmpp), EC 1.17.1.2
   1-hydroxy-2-methyl-2-(E)-butenyl 4-diphosphate + H+ + NADH => Dimethylallyl diphosphate + H2O + NAD+  (cytosol)
   Genes: contig00001_120 or contig00002_223
   MetaNetX MNXR97524

13. Dimethylallyltranstransferase, EC 2.5.1.1
   Dimethylallyl diphosphate + Isopentenyl diphosphate => Geranyl diphosphate + Diphosphate  (cytosol)
   Genes: contig00002_145
   Rhea 22408, 22409; KEGG R01658; MetaNetX MNXR97512

14. Geranyltranstransferase, EC 2.5.1.10
   Geranyl diphosphate + Isopentenyl diphosphate => Farnesyl diphosphate + Diphosphate  (cytosol)
   Genes: contig00002_145
   Rhea 19361, 19362; KEGG R02003; MetaNetX MNXR99634

15. Octaprenyl pyrophosphate synthase, EC 2.5.1.90
   Farnesyl diphosphate + 5 Isopentenyl diphosphate => All-trans-Octaprenyl diphosphate + 5 Diphosphate  (cytosol)
   Rhea 27798, 27799; KEGG R09248; MetaNetX MNXR102153

16. Undecaprenyl diphosphate synthase, EC 2.5.1.31
   Farnesyl diphosphate + 8 Isopentenyl diphosphate + H+ => 8 Diphosphate + Undecaprenyl diphosphate  (cytosol)
   MetaNetX MNXR105043

17. Isopentenyl-diphosphate D-isomerase, EC 5.3.3.2
   Isopentenyl diphosphate <=> Dimethylallyl diphosphate  (cytosol)
   Genes: contig00001_119
   Rhea 23284, 23285; KEGG R01123; MetaNetX MNXR100796

18. 1-hydroxy-2-methyl-2-(E)-butenyl 4-diphosphate reductase (ipdp), EC 1.17.1.2
   1-hydroxy-2-methyl-2-(E)-butenyl 4-diphosphate + H+ + NADH => H2O + Isopentenyl diphosphate + NAD+  (cytosol)
   Genes: contig00001_120 or contig00002_223
   MetaNetX MNXR100874

19. Thiazole phosphate synthesis
   ATP + L-Cysteine + 1-deoxy-D-xylulose 5-phosphate + L-Tyrosine => 4-Hydroxy-benzyl alcohol + 4-Methyl-5-(2-phosphoethyl)-thiazole + L-Alanine + AMP + CO2 + H2O + H+ + Diphosphate  (cytosol)
   Genes: contig00002_469 or (contig00002_469 and contig00005_193) or (contig00001_224 and contig00002_296 and contig00002_469) or (contig00002_296 and contig00002_469 and contig00005_193)
   MetaNetX MNXR104858

20. Thiamine-phosphate diphosphorylase, EC 2.5.1.3
   2-Methyl-4-amino-5-hydroxymethylpyrimidine diphosphate + 4-Methyl-5-(2-phosphoethyl)-thiazole + H+ => Diphosphate + Thiamin monophosphate  (cytosol)
   Genes: contig00006_118 or contig00006_119
   Rhea 22328, 22329; KEGG R03223; MetaNetX MNXR104908

21. Thiamine-phosphate kinase, EC 2.7.4.16
   ATP + Thiamin monophosphate => ADP + Thiamine diphosphate  (cytosol)
   Genes: contig00002_469
   Rhea 15913, 15914; KEGG R00617; MetaNetX MNXR104907

22. Thiamin pyrophosphatase, EC 3.6.1.-, 3.6.1.15
   H2O + Thiamine diphosphate => H+ + Phosphate + Thiamin monophosphate  (cytosol)
   Genes: contig00002_549
   Rhea 27998, 27999; KEGG R00615; MetaNetX MNXR104756

23. Biotin synthase (ala-L producing)
   L-Cysteine + Dethiobiotin <=> L-Alanine + Biotin + 2 H+  (cytosol)
   MetaNetX MNXR96341

24. Glutamyl-tRNA synthetase, EC 6.1.1.17, 6.1.1.24
   ATP + L-Glutamate + TRNA (Glu) => AMP + L-Glutamyl-tRNA(Glu) + Diphosphate  (cytosol)
   Genes: contig00011_67
   KEGG R05578; MetaNetX MNXR100295

25. Glutamyl-tRNA reductase, EC 1.2.1.70
   L-Glutamyl-tRNA(Glu) + H+ + NADPH => L-Glutamate 1-semialdehyde + NADP+ + TRNA (Glu)  (cytosol)
   Genes: contig00002_371
   KEGG R04109; MetaNetX MNXR100294

26. Glutamate-1-semialdehyde aminotransferase, EC 5.4.3.8
   L-Glutamate 1-semialdehyde <=> 5-Amino-4-oxopentanoate  (cytosol)
   Genes: contig00002_366 or contig00006_222
   Rhea 14265, 14266; KEGG R02272; MetaNetX MNXR99850

27. Porphobilinogen synthase, EC 4.2.1.24
   2 5-Amino-4-oxopentanoate => 2 H2O + H+ + Porphobilinogen  (cytosol)
   Genes: contig00002_367
   Rhea 24064, 24065; KEGG R00036; MetaNetX MNXR103095

28. Hydroxymethylbilane synthase, EC 2.5.1.61, 4.3.1.8
   H2O + 4 Porphobilinogen => Hydroxymethylbilane + 4 Ammonium  (cytosol)
   Genes: contig00002_369
   Rhea 13185, 13186; KEGG R00084; MetaNetX MNXR100658

29. Uroporphyrinogen-III synthase, EC 4.2.1.75
   Hydroxymethylbilane => H2O + Uroporphyrinogen III  (cytosol)
   Genes: contig00002_368
   Rhea 18965, 18966; KEGG R03165; MetaNetX MNXR105139

30. Uroporphyrinogen decarboxylase (uroporphyrinogen III), EC 4.1.1.37
   4 H+ + Uroporphyrinogen III => 4 CO2 + Coproporphyrinogen III  (cytosol)
   Genes: contig00005_67
   Rhea 19865, 19866; KEGG R03197; MetaNetX MNXR105140

31. Coproporphyrinogen oxidase (O2 required), EC 1.3.3.3
   Coproporphyrinogen III + 2 H+ + O2 => 2 CO2 + 2 H2O + Protoporphyrinogen IX  (cytosol)
   Genes: contig00002_259
   Rhea 18257, 18258; KEGG R03220; MetaNetX MNXR96880

32. Protoporphyrinogen oxidase (aerobic), EC 1.3.3.4
   1.5 O2 + Protoporphyrinogen IX => 3 H2O + Protoporphyrin  (cytosol)
   Genes: contig00003_102 or contig00005_69
   MetaNetX MNXR103128

33. Pyridoxal 5-phosphate synthase, EC 4.3.3.6
   Glyceraldehyde 3-phosphate + L-Glutamine + D-Ribulose 5-phosphate <=> L-Glutamate + 3 H2O + H+ + Phosphate + Pyridoxal 5'-phosphate  (cytosol)
   KEGG R07456; MetaNetX MNXR103369

34. Adenosyl cobinamide kinase, EC 2.7.1.156
   Adenosyl cobinamide + ATP => Adenosyl cobinamide phosphate + ADP + H+  (cytosol)
   Genes: contig00003_133
   KEGG R05221; MetaNetX MNXR95465

35. S-adenosylmethione:2-demethylmenaquinone methyltransferase
   2-Demethylmenaquinone 8 + S-Adenosyl-L-methionine => S-Adenosyl-L-homocysteine + H+ + Menaquinone 8  (cytosol)
   MetaNetX MNXR95823

36. 5-amino-6-(5-phosphoribosylamino)uracil reductase, EC 1.1.1.193
   5-Amino-6-(5'-phosphoribosylamino)uracil + H+ + NADPH => 5-Amino-6-(5'-phosphoribitylamino)uracil + NADP+  (cytosol)
   Genes: contig00006_161
   Rhea 17845, 17846; KEGG R03458; MetaNetX MNXR95898

37. Pyrimidine phosphatase, EC 3.1.3.-, 3.1.3.104
   5-Amino-6-(5'-phosphoribitylamino)uracil + H2O => 4-(1-D-Ribitylamino)-5-aminouracil + Phosphate  (cytosol)
   Rhea 25197, 25198; KEGG R07280; MetaNetX MNXR96145

38. Riboflavin synthase, EC 2.5.1.78, 2.5.1.9
   4-(1-D-Ribitylamino)-5-aminouracil + 3,4-dihydroxy-2-butanone 4-phosphate => 6,7-Dimethyl-8-(1-D-ribityl)lumazine + 2 H2O + Phosphate  (cytosol)
   Genes: contig00009_125 or (contig00009_123 and contig00009_125)
   KEGG R04457; MetaNetX MNXR97501

39. Riboflavin synthase, EC 2.5.1.9
   2 6,7-Dimethyl-8-(1-D-ribityl)lumazine => 4-(1-D-Ribitylamino)-5-aminouracil + Riboflavin C17H20N4O6  (cytosol)
   Genes: contig00009_123 and contig00009_125
   Rhea 20772, 20773; KEGG R00066; MetaNetX MNXR103430

40. Riboflavin kinase, EC 2.7.1.26
   ATP + Riboflavin C17H20N4O6 => ADP + FMN C17H19N4O9P + H+  (cytosol)
   Genes: contig00001_300
   Rhea 14357, 14358; KEGG R00549; MetaNetX MNXR103429

41. FMN adenylyltransferase, EC 2.7.7.2
   ATP + FMN C17H19N4O9P + H+ => FAD + Diphosphate  (cytosol)
   Genes: contig00001_300
   Rhea 17237, 17238; KEGG R00161; MetaNetX MNXR95501

42. FMN reductase, EC 1.5.1.-, 1.5.1.36, 1.5.1.39, 1.5.1.41, 1.5.1.42
   FMN C17H19N4O9P + H+ + NADH => Reduced FMN + NAD+  (cytosol)
   Genes: contig00002_21
   Rhea 21620, 21621; KEGG R05705; MetaNetX MNXR99607

43. FMN reductase, EC 1.5.1.-, 1.5.1.38, 1.5.1.39
   FMN C17H19N4O9P + H+ + NADPH => Reduced FMN + NADP+  (cytosol)
   Genes: contig00002_21
   Rhea 21624, 21625; KEGG R05706; MetaNetX MNXR99597

44. Aspartate 1-decarboxylase, EC 4.1.1.11, 4.1.1.15
   L-Aspartate + H+ => Beta-Alanine + CO2  (cytosol)
   Genes: contig00001_83
   Rhea 19497, 19498; KEGG R00489; MetaNetX MNXR96077

45. Pantothenate synthase, EC 6.3.2.1
   Beta-Alanine + ATP + (R)-Pantoate => AMP + H+ + (R)-Pantothenate + Diphosphate  (cytosol)
   Genes: contig00001_84
   Rhea 10912, 10913; KEGG R02473; MetaNetX MNXR102345

46. Pantothenate kinase, EC 2.7.1.33
   ATP + (R)-Pantothenate => D-4'-Phosphopantothenate + ADP + H+  (cytosol)
   Genes: contig00001_44 or contig00015_41
   Rhea 16373, 16374; KEGG R03018; MetaNetX MNXR103050

47. L-aspartate oxidase, EC 1.4.3.16
   L-Aspartate + O2 => Hydrogen peroxide + H+ + Iminoaspartate  (cytosol)
   Genes: contig00005_86
   Rhea 25876, 25877; KEGG R00481; MetaNetX MNXR96094

48. Quinolinate synthase, EC 2.5.1.72
   Dihydroxyacetone phosphate + Iminoaspartate => 2 H2O + Phosphate + Quinolinate  (cytosol)
   Genes: contig00005_84
   Rhea 25888, 25889; KEGG R04292; MetaNetX MNXR103400

49. Nicotinate-nucleotide diphosphorylase (carboxylating), EC 2.4.2.19
   2 H+ + 5-Phospho-alpha-D-ribose 1-diphosphate + Quinolinate => CO2 + Nicotinate D-ribonucleotide + Diphosphate  (cytosol)
   Genes: contig00005_85
   Rhea 12733, 12734; KEGG R03348; MetaNetX MNXR101980

50. 3,4-Dihydroxy-2-butanone-4-phosphate synthase, EC 4.1.99.12
   D-Ribulose 5-phosphate => 3,4-dihydroxy-2-butanone 4-phosphate + Formate  (cytosol)
   Genes: contig00006_160 or contig00009_124
   KEGG R07281; MetaNetX MNXR97178

51. Dihydroneopterin aldolase reversible, EC 4.1.2.25
   Dihydroneopterin <=> 6-hydroxymethyl dihydropterin + Glycolaldehyde  (cytosol)
   Rhea 10540, 10541; KEGG R03504; MetaNetX MNXR125603

52. 6-hydroxymethyl-dihydropterin pyrophosphokinase, EC 2.7.6.3
   6-hydroxymethyl dihydropterin + ATP => 6-hydroxymethyl-dihydropterin pyrophosphate + AMP + H+  (cytosol)
   Rhea 11412, 11413; KEGG R03503; MetaNetX MNXR100694

53. Glutathione oxidoreductase, EC 1.8.1.7
   Oxidized glutathione + H+ + NADPH <=> 2 Reduced glutathione + NADP+  (cytosol)
   Rhea 11740, 11741; KEGG R00115; MetaNetX MNXR100098

54. GTP cyclohydrolase I, EC 3.5.4.16
   GTP + H2O => 2-Amino-4-hydroxy-6-(erythro-1,2,3-trihydroxypropyl)dihydropteridine triphosphate + Formate + H+  (cytosol)
   Genes: contig00001_112
   Rhea 17473, 17474; KEGG R00424; MetaNetX MNXR100453

55. GTP diphosphokinase, EC 2.7.6.5
   ATP + GTP => AMP + Guanosine 3'-diphosphate 5'-triphosphate + H+  (cytosol)
   Genes: contig00002_311
   Rhea 22088, 22089; KEGG R00429; MetaNetX MNXR100457

56. Guanosine 3'-diphosphate 5'-triphosphate 3'-diphosphatase, EC 3.1.7.2
   Guanosine 3'-diphosphate 5'-triphosphate + H2O => GTP + Diphosphate  (cytosol)
   Rhea 33055, 33056; MetaNetX MNXR100094

57. Hydroxyethylthiazole kinase, EC 2.7.1.50
   4-Methyl-5-(2-hydroxyethyl)-thiazole + ATP => 4-Methyl-5-(2-phosphoethyl)-thiazole + ADP + H+  (cytosol)
   Genes: contig00006_117
   Rhea 24212, 24213; KEGG R04448; MetaNetX MNXR100611

58. Hydroxymethylpyrimidine kinase (ATP), EC 2.7.1.49
   4-Amino-5-hydroxymethyl-2-methylpyrimidine + ATP => 4-Amino-2-methyl-5-phosphomethylpyrimidine + ADP + H+  (cytosol)
   Genes: contig00003_164 or contig00006_118
   MetaNetX MNXR143164

59. Phosphomethylpyrimidine kinase, EC 2.7.4.7
   4-Amino-2-methyl-5-phosphomethylpyrimidine + ATP => 2-Methyl-4-amino-5-hydroxymethylpyrimidine diphosphate + ADP  (cytosol)
   Genes: contig00003_164 or contig00006_118
   MetaNetX MNXR143305

60. 2-Methyl-4-amino-5-hydroxymethylpyrimidine diphosphatase
   2-Methyl-4-amino-5-hydroxymethylpyrimidine diphosphate + H2O => 4-Amino-2-methyl-5-phosphomethylpyrimidine + H+ + Phosphate  (cytosol)
   Genes: contig00002_549
   MetaNetX MNXR142616

61. Isochorismate synthase, EC 5.4.4.2
   Chorismate <=> Isochorismate  (cytosol)
   Genes: contig00002_560
   Rhea 18985, 18986; KEGG R01717; MetaNetX MNXR100784

62. Lipoate-ATP adenylate transferase, EC 2.7.7.63, 6.3.1.20
   ATP + Lipoate + H+ => Lipoyl-AMP + Diphosphate  (cytosol)
   Genes: contig00005_76
   Rhea 12913, 12914; KEGG R07770; MetaNetX MNXR101081

63. Lipoyl-adenylate protein ligase
   Lipoyl-AMP => AMP + Lipoate (protein bound)  (cytosol)
   Genes: contig00005_76
   MetaNetX MNXR101080

64. 3-methyl-2-oxobutanoate hydroxymethyltransferase, EC 2.1.2.11
   3-Methyl-2-oxobutanoate + H2O + 5,10-Methylenetetrahydrofolate => 2-Dehydropantoate + 5,6,7,8-Tetrahydrofolate  (cytosol)
   Genes: contig00001_85
   Rhea 11824, 11825; KEGG R01226; MetaNetX MNXR101702

65. 2-dehydropantoate 2-reductase, EC 1.1.1.169
   2-Dehydropantoate + H+ + NADPH => NADP+ + (R)-Pantoate  (cytosol)
   Genes: contig00001_411
   Rhea 16233, 16234; KEGG R02472; MetaNetX MNXR97779

66. NAD diphosphatase, EC 3.6.1.22, 3.6.1.9
   H2O + NAD+ => AMP + 2 H+ + NMN  (cytosol)
   Genes: contig00006_23 or contig00006_54
   Rhea 11800, 11801; KEGG R00103; MetaNetX MNXR101861

67. Nicotinamide-nucleotide adenylyltransferase, EC 2.7.7.1, 2.7.7.18
   ATP + H+ + NMN => NAD+ + Diphosphate  (cytosol)
   Genes: contig00002_272
   Rhea 21360, 21361; KEGG R00137; MetaNetX MNXR95841

68. NAD kinase, EC 2.7.1.23
   ATP + NAD+ => ADP + H+ + NADP+  (cytosol)
   Genes: contig00004_87
   Rhea 18629, 18630; KEGG R00104; MetaNetX MNXR101882

69. NAD nucleosidase, EC 3.2.2.5, 3.2.2.6, 3.5.1.-
   H2O + NAD+ => ADPribose + H+ + Nicotinamide  (cytosol)
   Rhea 16301, 16302; KEGG R00102; MetaNetX MNXR101888

70. NAD synthase (nh3), EC 6.3.1.5, 6.3.5.1
   ATP + Deamino-NAD+ + Ammonium => AMP + H+ + NAD+ + Diphosphate  (cytosol)
   Genes: contig00014_54
   Rhea 21188, 21189; KEGG R00189; MetaNetX MNXR101897

71. Phosphopantothenoylcysteine decarboxylase, EC 4.1.1.36
   N-((R)-4-Phosphopantothenoyl)-L-cysteine + H+ => CO2 + Pantetheine 4'-phosphate  (cytosol)
   Genes: contig00001_367
   Rhea 16793, 16794; KEGG R03269; MetaNetX MNXR103098

72. Pantetheine-phosphate adenylyltransferase, EC 2.7.7.3
   ATP + H+ + Pantetheine 4'-phosphate => Dephospho-CoA + Diphosphate  (cytosol)
   Genes: contig00001_422
   Rhea 19801, 19802; KEGG R03035; MetaNetX MNXR95892

73. Dephospho-CoA kinase, EC 2.7.1.24
   ATP + Dephospho-CoA => ADP + CoA + H+  (cytosol)
   Genes: contig00002_434
   Rhea 18245, 18246; KEGG R00130; MetaNetX MNXR97762

74. O-succinylbenzoate-CoA synthase, EC 4.2.1.113
   2-Succinyl-6-hydroxy-2,4-cyclohexadiene-1-carboxylate => H2O + O-Succinylbenzoate  (cytosol)
   Genes: contig00002_555
   Rhea 10196, 10197; KEGG R04031; MetaNetX MNXR108605

75. O-succinylbenzoate-CoA ligase, EC 6.2.1.26
   ATP + CoA + O-Succinylbenzoate => AMP + Diphosphate + O-Succinylbenzoyl-CoA  (cytosol)
   Genes: contig00002_556
   Rhea 17009, 17010; KEGG R04030; MetaNetX MNXR104612

76. 1,4-dihydroxy-2-napthoyl-CoA synthase
   H+ + O-Succinylbenzoyl-CoA => 1,4-dihydroxy-2-napthoyl-CoA + H2O  (cytosol)
   MetaNetX MNXR97412

77. 1,4-dihydroxy-2-napthoyl-CoA thioesterase
   1,4-dihydroxy-2-napthoyl-CoA + H2O => CoA + 1,4-Dihydroxy-2-naphthoate + H+  (cytosol)
   Genes: contig00007_99
   MetaNetX MNXR97413

78. L threonine phosphate decarboxylase, EC 4.1.1.81
   H+ + L-Threonine O-3-phosphate => D-1-Aminopropan-2-ol O-phosphate + CO2  (cytosol)
   Genes: contig00003_134
   Rhea 11492, 11493; KEGG R06530; MetaNetX MNXR104843

79. Tyrosine lyase, EC 4.1.99.19
   S-Adenosyl-L-methionine + NADPH + L-Tyrosine => P-Cresol + 5'-Deoxyadenosine + Dehydroglycine + H+ + L-Methionine + NADP+  (cytosol)
   Genes: contig00005_192
   Rhea 26361, 26362; MetaNetX MNXR104993

80. 5'-deoxyadenosine nuclosidase
   5'-Deoxyadenosine + H2O => 5'-deoxyribose + Adenine  (cytosol)
   Rhea 29859, 29860; MetaNetX MNXR95069

Genes: contig00002_549, contig00002_287, contig00015_47, contig00013_32, contig00015_46, contig00015_45, contig00003_133, contig00006_161, contig00001_83, contig00005_86, contig00015_18, contig00002_259, contig00006_160, contig00009_124, contig00001_32, contig00004_193, contig00002_361, contig00002_362, contig00007_99, contig00015_48, contig00002_145, contig00001_120, contig00002_223, contig00002_434, contig00001_411, contig00001_312, contig00002_144, contig00001_300, contig00002_21, contig00002_366, contig00006_222, contig00002_371, contig00011_67, contig00001_112, contig00002_311, contig00006_117, contig00002_369, contig00003_164, contig00006_118, contig00002_560, contig00001_119, contig00005_76, contig00002_214, contig00011_68, contig00011_69, contig00001_85, contig00006_23, contig00006_54, contig00004_87, contig00014_54, contig00002_272, contig00005_85, contig00001_84, contig00001_44, contig00015_41, contig00002_367, contig00001_367, contig00003_102, contig00005_69, contig00001_422, contig00005_84, contig00009_125, contig00009_123, contig00002_556, contig00002_555, contig00003_134, contig00002_469, contig00005_193, contig00001_224, contig00002_296, contig00006_119, contig00005_192, contig00002_368, contig00005_67